One subsystem of AGORA2 Prevotella baroniae F0067, a genome-scale metabolic model of Prevotella baroniae F0067, version 2.01: 12 reactions and 17 genes.
Reactions are grouped by the subsystem they have in other AGORA2 strains.

1. Carbamoyl-Phosphate Synthase (Glutamine-Hydrolysing), EC 6.3.5.5
   2 ATP + L-glutamine + H2O + Bicarbonate => 2 ADP + Carbamoyl phosphate + L-glutamate + 2 H+ + phosphate  (cytoplasm)
   Genes: HMPREF9135_RS06720 and HMPREF9135_RS06725
   Rhea 18636; KEGG R00575; MetaNetX MNXR96485

2. aspartate carbamoyltransferase, EC 2.1.3.2
   L-aspartate + Carbamoyl phosphate => N-Carbamoyl-L-aspartate + H+ + phosphate  (cytoplasm)
   Genes: HMPREF9135_RS10930 or HMPREF9135_RS10925
   Rhea 20016; KEGG R01397; MetaNetX MNXR96080

3. Dihydroorotase, EC 3.5.2.3
   (S)-dihydroorotate + H2O <=> N-Carbamoyl-L-aspartate + H+  (cytoplasm)
   Genes: HMPREF9135_RS10230
   Rhea 24299; KEGG R01993; MetaNetX MNXR97428

4. CTP Synthase (Glutamine), EC 6.3.4.2
   ATP + L-glutamine + H2O + UTP => ADP + CTP + L-glutamate + 2 H+ + phosphate  (cytoplasm)
   Genes: HMPREF9135_RS11145
   Rhea 26429; KEGG R00573; MetaNetX MNXR96945

5. dihydoorotic acid dehydrogenase (quinone8), EC 1.3.5.2
   (S)-dihydroorotate + Ubiquinone-8 => Orotate + Ubiquinol-8  (cytoplasm)
   Genes: HMPREF9135_RS08825 and HMPREF9135_RS08820
   MetaNetX MNXR68704

6. Orotidine-5-phosphate pyrophosphate phosphoribosyltransferase, EC 2.4.2.10
   Orotate + 5-Phospho-alpha-D-ribose 1-diphosphate => Orotidine 5-phosphate + Diphosphate  (cytoplasm)
   Genes: HMPREF9135_RS09100
   MetaNetX MNXR69599

7. Orotidine-5-Phosphate Decarboxylase, EC 4.1.1.23
   H+ + Orotidine 5-phosphate => CO2 + UMP  (cytoplasm)
   Genes: HMPREF9135_RS04210
   Rhea 11599; KEGG R00965; MetaNetX MNXR102190

8. dihydroorotic acid (menaquinone-8), EC 1.3.5.2
   (S)-dihydroorotate + Menaquinone 8 => Menaquinol 8 + Orotate  (cytoplasm)
   Genes: HMPREF9135_RS08825 and HMPREF9135_RS08820
   MetaNetX MNXR26702

9. Uridine Kinase (ATP:Uridine), EC 2.7.1.213, 2.7.1.48
   ATP + Uridine => ADP + H+ + UMP  (cytoplasm)
   Genes: HMPREF9135_RS08040 or HMPREF9135_RS06240
   KEGG R00964; MetaNetX MNXR105162

10. uridine kinase (GTP:Uridine), EC 2.7.1.48
   GTP + Uridine => GDP + H+ + UMP  (cytoplasm)
   Genes: HMPREF9135_RS06240 or HMPREF9135_RS08040
   KEGG R00968; MetaNetX MNXR105163

11. uridine kinase (ITP:Uridine), EC 2.7.1.48
   ITP(3-) + Uridine => H+ + IDP(3-) + UMP  (cytoplasm)
   Genes: HMPREF9135_RS06240 or HMPREF9135_RS08040
   KEGG R00970; MetaNetX MNXR105164

12. yUMP synthetase, EC 4.2.1.70
   alpha-D-Ribose 5-phosphate + uracil <=> H2O + Pseudouridine 5-phosphate  (cytoplasm)
   Genes: (HMPREF9135_RS05040 and HMPREF9135_RS03145) or (HMPREF9135_RS05570 and unknown genes and HMPREF9135_RS09615 and HMPREF9135_RS01515)
   MetaNetX MNXR70083

Genes: HMPREF9135_RS10930, HMPREF9135_RS10925, HMPREF9135_RS06720, HMPREF9135_RS06725, HMPREF9135_RS11145, HMPREF9135_RS08825, HMPREF9135_RS08820, HMPREF9135_RS10230, HMPREF9135_RS04210, HMPREF9135_RS09100, HMPREF9135_RS08040, HMPREF9135_RS06240, HMPREF9135_RS05040, HMPREF9135_RS03145, HMPREF9135_RS05570, HMPREF9135_RS09615, HMPREF9135_RS01515

Subsystem: Pyrimidine synthesis